AGORA2 Lactobacillus casei ATCC 334: Glycerophospholipid metabolism
Organism: Lactobacillus casei ATCC 334
102 reactions and 18 genes.
Reactions are grouped by the subsystem they have in other AGORA2 strains.

1. 14-methyl-hexa-decanoyl-ACP[acyl-carrier-protein] transferase (AIHPDCOATA), EC 2.3.1.180
   14-methyl-hexa-decanoyl-ACP + CoA <-> acyl carrier protein + fa12coa,Anteiso-C17:0 CoA Anteisoheptadecanoyl-CoA  (cytoplasm)
   Genes: 321967.8.peg.2063

2. 2-methylbutanoyl-CoA[acyl-carrier-protein] transferase (2MBCOATA), EC 2.3.1.180
   2-methylbutanoyl-CoA(4-) + acyl carrier protein <-> 2-methylbutanoyl-ACP,2-methylbutyryl-ACP + CoA  (cytoplasm)
   Genes: 321967.8.peg.2063

3. 12-methyl-tetra-decanoyl-ACP[acyl-carrier-protein] transferase (AIPDCOATA), EC 2.3.1.180
   12-methyl-tetra-decanoyl-ACP + CoA <-> acyl carrier protein + fa4coa,Anteiso-C15:0 CoA Anteisopentadecanoyl-CoA  (cytoplasm)
   Genes: 321967.8.peg.2063

4. 2-methylpropionyl-CoA[acyl-carrier-protein] transferase (IBCOATA), EC 2.3.1.180
   acyl carrier protein + isobutyryl-CoA(4-) <-> 2-methylpropionyl-ACP,isobutyryl-ACP + CoA  (cytoplasm)
   Genes: 321967.8.peg.2063

5. 14-methyl-pentadecanoyl-ACP[acyl-carrier-protein] transferase (IHDCOATA), EC 2.3.1.180
   14-methyl-pentadecanoyl-ACP + CoA <-> acyl carrier protein + fa6coa,Iso-C16:0 CoA Isohexadecanoyl-CoA  (cytoplasm)
   Genes: 321967.8.peg.2063

6. 15-methyl-hexa-decanoyl-ACP[acyl-carrier-protein] transferase (IHPDCOATA), EC 2.3.1.180
   15-methyl-hexa-decanoyl-ACP + CoA <-> acyl carrier protein + fa11coa, Iso-C17:0 CoA Isoheptadecanoyl-CoA  (cytoplasm)
   Genes: 321967.8.peg.2063

7. 13-methyl-tetra-decanoyl-ACP[acyl-carrier-protein] transferase (IPDCOATA), EC 2.3.1.180
   13-methyl-tetra-decanoyl-ACP + CoA <-> acyl carrier protein + fa3coa,Iso-C15:0 CoA Isopentadecanoyl-CoA  (cytoplasm)
   Genes: 321967.8.peg.2063

8. 12-methyl-tridecanoyl-ACP[acyl-carrier-protein] transferase (ITDCOATA), EC 2.3.1.180
   12-methyl-tridecanoyl-ACP + CoA <-> acyl carrier protein + fa1coa,Iso-C14:0 CoA Isotetradecanoyl-CoA  (cytoplasm)
   Genes: 321967.8.peg.2063

9. 3-methylbutanoyl-CoA[acyl-carrier-protein] transferase (IVCOATA), EC 2.3.1.180
   acyl carrier protein + Isovaleryl-CoA <-> 3-methylbutanoyl-ACP,isovaleryl-ACP + CoA  (cytoplasm)
   Genes: 321967.8.peg.2063

10. hexadecanoyl-ACP[acyl-carrier-protein] transferase (PMTCOATA), EC 2.3.1.180
   CoA + Palmitoyl-ACP (n-C16:0ACP) <-> acyl carrier protein + Palmitoyl-CoA (n-C16:0CoA)  (cytoplasm)
   Genes: 321967.8.peg.2063

11. stearyl-ACP[acyl-carrier-protein] transferase (STCOATA), EC 2.3.1.180
   CoA + Octadecanoyl-ACP (n-C18:0ACP) <-> acyl carrier protein + Stearoyl-CoA (n-C18:0CoA)  (cytoplasm)
   Genes: 321967.8.peg.2063

12. tetradecanoyl-ACP[acyl-carrier-protein] transferase (TDCOATA), EC 2.3.1.180
   CoA + Myristoyl-ACP (n-C14:0ACP) <-> acyl carrier protein + Tetradecanoyl-CoA (n-C14:0CoA)  (cytoplasm)
   Genes: 321967.8.peg.2063

13. myristoyl-1-acylglycerol-3-phosphate O-acyltransferase (ACOAAGPAT140), EC 2.3.1.51
   1-tetradecanoyl-sn-glycerol 3-phosphate + Tetradecanoyl-CoA (n-C14:0CoA) -> CoA + 1,2-ditetradecanoyl-sn-glycerol 3-phosphate  (cytoplasm)
   Genes: 321967.8.peg.1555

14. CDP-diacylglycerol synthetase (n-C14:0) (DASYN140), EC 2.7.7.41
   CTP + H+ + 1,2-ditetradecanoyl-sn-glycerol 3-phosphate -> CDP-1,2-ditetradecanoylglycerol + Diphosphate  (cytoplasm)
   Genes: 321967.8.peg.1546

15. Phosphatidylglycerol synthase (n-C14:0) (PGSA140), EC 2.7.8.5
   CDP-1,2-ditetradecanoylglycerol + Glycerol 3-phosphate -> CMP + H+ + Phosphatidylglycerophosphate (ditetradecanoyl, n-C14:0)  (cytoplasm)
   Genes: 321967.8.peg.881

16. stearoyl-1-acylglycerol-3-phosphate O-acyltransferase (ACOAAGPAT180), EC 2.3.1.51
   1-octadecanoyl-sn-glycerol 3-phosphate + Stearoyl-CoA (n-C18:0CoA) -> CoA + 1,2-dioctadecanoyl-sn-glycerol 3-phosphate  (cytoplasm)
   Genes: 321967.8.peg.1555

17. CDP-diacylglycerol synthetase (n-C18:0) (DASYN180), EC 2.7.7.41
   CTP + H+ + 1,2-dioctadecanoyl-sn-glycerol 3-phosphate -> CDP-1,2-dioctadecanoylglycerol + Diphosphate  (cytoplasm)
   Genes: 321967.8.peg.1546

18. Phosphatidylglycerol synthase (n-C18:0) (PGSA180), EC 2.7.8.5
   CDP-1,2-dioctadecanoylglycerol + Glycerol 3-phosphate -> CMP + H+ + Phosphatidylglycerophosphate (dioctadecanoyl, n-C18:0)  (cytoplasm)
   Genes: 321967.8.peg.881

19. palmitoyl-1-acylglycerol-3-phosphate O-acyltransferase (ACOAAGPAT160), EC 2.3.1.51
   1-hexadecanoyl-sn-glycerol 3-phosphate + Palmitoyl-CoA (n-C16:0CoA) -> CoA + 1,2-dihexadecanoyl-sn-glycerol 3-phosphate  (cytoplasm)
   Genes: 321967.8.peg.1555

20. CDP-diacylglycerol synthetase (n-C16:0) (DASYN160), EC 2.7.7.41
   CTP + H+ + 1,2-dihexadecanoyl-sn-glycerol 3-phosphate -> CDP-1,2-dihexadecanoylglycerol + Diphosphate  (cytoplasm)
   Genes: 321967.8.peg.1546

21. Phosphatidylglycerol synthase (n-C16:0) (PGSA160), EC 2.7.8.5
   CDP-1,2-dihexadecanoylglycerol + Glycerol 3-phosphate -> CMP + H+ + Phosphatidylglycerophosphate (dihexadecanoyl, n-C16:0)  (cytoplasm)
   Genes: 321967.8.peg.881

22. isotetradecanoyl-1-acylglycerol-3-phosphate O-acyltransferase (ACOAAGPATI14), EC 2.3.1.51
   1-isotetradecanoyl-sn-glycerol 3-phosphate (12-methyl-tridecanoyl, iso-C14) + fa1coa,Iso-C14:0 CoA Isotetradecanoyl-CoA -> CoA + H+ + 1,2-diisotetradecanoyl-sn-glycerol 3-phosphate (12-methyl-tridecanoyl, iso-C14)  (cytoplasm)
   Genes: 321967.8.peg.1555

23. isotetradecanoyl-phosphatidate cytidylyltransferase (DASYNI14), EC 2.7.7.41
   CTP + H+ + 1,2-diisotetradecanoyl-sn-glycerol 3-phosphate (12-methyl-tridecanoyl, iso-C14) -> CDP-1,2-diisotetradecanoylglycerol (12-methyl-tridecanoyl, iso-C14) + Diphosphate  (cytoplasm)
   Genes: 321967.8.peg.1546

24. isotetradecanoyl-CDPdiacylglycerolsn-glycerol-3-phosphate 3-phosphatidyltransferase (PGSAI14), EC 2.7.8.5
   CDP-1,2-diisotetradecanoylglycerol (12-methyl-tridecanoyl, iso-C14) + Glycerol 3-phosphate -> CMP + H+ + Phosphatidylglycerophosphate (12-methyltridecanoyl, iso-C14)  (cytoplasm)
   Genes: 321967.8.peg.881

25. isotetradecanoyl-glycerol-3-phosphate O-acyltransferase (G3PATI14), EC 2.3.1.15
   Glycerol 3-phosphate + H+ + fa1coa,Iso-C14:0 CoA Isotetradecanoyl-CoA -> 1-isotetradecanoyl-sn-glycerol 3-phosphate (12-methyl-tridecanoyl, iso-C14) + CoA  (cytoplasm)
   Genes: 321967.8.peg.1364 and 321967.8.peg.1581

26. isopentadecanoyl-1-acylglycerol-3-phosphate O-acyltransferase (ACOAAGPATI15), EC 2.3.1.51
   1-isopentadecanoyl-sn-glycerol 3-phosphate (13-methyl-tetradecanoyl, iso-C15) + fa3coa,Iso-C15:0 CoA Isopentadecanoyl-CoA -> CoA + H+ + 1,2-diisopentadecanoyl-sn-glycerol 3-phosphate (13-methyl-tetradecanoyl, iso-C15)  (cytoplasm)
   Genes: 321967.8.peg.1555

27. isopentadecanoyl-phosphatidate cytidylyltransferase (DASYNI15), EC 2.7.7.41
   CTP + H+ + 1,2-diisopentadecanoyl-sn-glycerol 3-phosphate (13-methyl-tetradecanoyl, iso-C15) -> CDP-1,2-diisopentadecanoylglycerol (13-methyl-tetradecanoyl, iso-C15) + Diphosphate  (cytoplasm)
   Genes: 321967.8.peg.1546

28. isopentadecanoyl-CDPdiacylglycerolsn-glycerol-3-phosphate 3-phosphatidyltransferase (PGSAI15), EC 2.7.8.5
   CDP-1,2-diisopentadecanoylglycerol (13-methyl-tetradecanoyl, iso-C15) + Glycerol 3-phosphate -> CMP + H+ + Phosphatidylglycerophosphate (13-methyltetradecanoyl, iso-C15)  (cytoplasm)
   Genes: 321967.8.peg.881

29. isopentadecanoyl-glycerol-3-phosphate O-acyltransferase (G3PATI15), EC 2.3.1.15
   Glycerol 3-phosphate + H+ + fa3coa,Iso-C15:0 CoA Isopentadecanoyl-CoA -> 1-isopentadecanoyl-sn-glycerol 3-phosphate (13-methyl-tetradecanoyl, iso-C15) + CoA  (cytoplasm)
   Genes: 321967.8.peg.1364 and 321967.8.peg.1581

30. isoheptadecanoyl-1-acylglycerol-3-phosphate O-acyltransferase (ACOAAGPATI17), EC 2.3.1.51
   1-isoheptadecanoyl-sn-glycerol 3-phosphate (15-methyl-hexadecanoyl, iso-C17) + fa11coa, Iso-C17:0 CoA Isoheptadecanoyl-CoA -> CoA + 1,2-diisoheptadecanoyl-sn-glycerol 3-phosphate (15-methyl-hexadecanoyl, iso-C17)  (cytoplasm)
   Genes: 321967.8.peg.1555

31. isoheptadecanoyl-phosphatidate cytidylyltransferase (DASYNI17), EC 2.7.7.41
   CTP + H+ + 1,2-diisoheptadecanoyl-sn-glycerol 3-phosphate (15-methyl-hexadecanoyl, iso-C17) -> CDP-1,2-diisoheptadecanoylglycerol (15-methyl-hexadecanoyl, iso-C17) + Diphosphate  (cytoplasm)
   Genes: 321967.8.peg.1546

32. isoheptadecanoyl-CDPdiacylglycerolsn-glycerol-3-phosphate 3-phosphatidyltransferase (PGSAI17), EC 2.7.8.5
   CDP-1,2-diisoheptadecanoylglycerol (15-methyl-hexadecanoyl, iso-C17) + Glycerol 3-phosphate -> CMP + H+ + Phosphatidylglycerophosphate (15-methyl-hexadecanoyl, iso-C17)  (cytoplasm)
   Genes: 321967.8.peg.881

33. isoheptadecanoyl-glycerol-3-phosphate O-acyltransferase (G3PATI17), EC 2.3.1.15
   Glycerol 3-phosphate + fa11coa, Iso-C17:0 CoA Isoheptadecanoyl-CoA -> 1-isoheptadecanoyl-sn-glycerol 3-phosphate (15-methyl-hexadecanoyl, iso-C17) + CoA  (cytoplasm)
   Genes: 321967.8.peg.1364 and 321967.8.peg.1581

34. isohexadecanoyl-1-acylglycerol-3-phosphate O-acyltransferase (ACOAAGPATI16), EC 2.3.1.51
   1-isohexadecanoyl-sn-glycerol 3-phosphate (14-methyl-pentadecanoyl, iso-C16) + fa6coa,Iso-C16:0 CoA Isohexadecanoyl-CoA -> CoA + H+ + 1,2-diisohexadecanoyl-sn-glycerol 3-phosphate (14-methyl-pentadecanoyl, iso-C16)  (cytoplasm)
   Genes: 321967.8.peg.1555

35. isohexadecanoyl-phosphatidate cytidylyltransferase (DASYNI16), EC 2.7.7.41
   CTP + H+ + 1,2-diisohexadecanoyl-sn-glycerol 3-phosphate (14-methyl-pentadecanoyl, iso-C16) -> CDP-1,2-diisohexadecanoylglycerol (14-methyl-pentadecanoyl, iso-C16) + Diphosphate  (cytoplasm)
   Genes: 321967.8.peg.1546

36. isohexadecanoyl-CDPdiacylglycerolsn-glycerol-3-phosphate 3-phosphatidyltransferase (PGSAI16), EC 2.7.8.5
   CDP-1,2-diisohexadecanoylglycerol (14-methyl-pentadecanoyl, iso-C16) + Glycerol 3-phosphate -> CMP + H+ + Phosphatidylglycerophosphate (14-methylpentadecanoyl, iso-C16)  (cytoplasm)
   Genes: 321967.8.peg.881

37. isohexadecanoyl-glycerol-3-phosphate O-acyltransferase (G3PATI16), EC 2.3.1.15
   Glycerol 3-phosphate + H+ + fa6coa,Iso-C16:0 CoA Isohexadecanoyl-CoA -> 1-isohexadecanoyl-sn-glycerol 3-phosphate (14-methyl-pentadecanoyl, iso-C16) + CoA  (cytoplasm)
   Genes: 321967.8.peg.1364 and 321967.8.peg.1581

38. anteisopentadecanoyl-1-acylglycerol-3-phosphate O-acyltransferase (ACOAAGPATAI15), EC 2.3.1.51
   1-anteisopentadecanoyl-sn-glycerol 3-phosphate (12-methyl-tetradecanoyl, anteiso-C15) + fa4coa,Anteiso-C15:0 CoA Anteisopentadecanoyl-CoA -> CoA + H+ + 1,2-dianteisopentadecanoyl-sn-glycerol 3-phosphate (12-methyl-tetradecanoyl, anteiso-C15)  (cytoplasm)
   Genes: 321967.8.peg.1555

39. anteisopentadecanoyl-phosphatidate cytidylyltransferase (DASYNAI15), EC 2.7.7.41
   CTP + H+ + 1,2-dianteisopentadecanoyl-sn-glycerol 3-phosphate (12-methyl-tetradecanoyl, anteiso-C15) -> CDP-1,2-dianteisopentadecanoylglycerol (12-methyl-tetradecanoyl, anteiso-C15) + Diphosphate  (cytoplasm)
   Genes: 321967.8.peg.1546

40. anteisopentadecanoyl-CDPdiacylglycerolsn-glycerol-3-phosphate 3-phosphatidyltransferase (PGSAAI15), EC 2.7.8.5
   CDP-1,2-dianteisopentadecanoylglycerol (12-methyl-tetradecanoyl, anteiso-C15) + Glycerol 3-phosphate -> CMP + H+ + Phosphatidylglycerophosphate (12-methyl-tetradecanoyl, anteiso-C15)  (cytoplasm)
   Genes: 321967.8.peg.881

41. anteisopentadecanoyl-glycerol-3-phosphate O-acyltransferase (G3PATAI15), EC 2.3.1.15
   fa4coa,Anteiso-C15:0 CoA Anteisopentadecanoyl-CoA + Glycerol 3-phosphate + H+ -> 1-anteisopentadecanoyl-sn-glycerol 3-phosphate (12-methyl-tetradecanoyl, anteiso-C15) + CoA  (cytoplasm)
   Genes: 321967.8.peg.1364 and 321967.8.peg.1581

42. anteisoheptadecanoyl-1-acylglycerol-3-phosphate O-acyltransferase (ACOAAGPATAI17), EC 2.3.1.51
   1-anteisoheptadecanoyl-sn-glycerol 3-phosphate (14-methyl-hexadecanoyl, anteiso-C17) + fa12coa,Anteiso-C17:0 CoA Anteisoheptadecanoyl-CoA -> CoA + 1,2-dianteisoheptadecanoyl-sn-glycerol 3-phosphate (14-methyl-hexadecanoyl, anteiso-C17)  (cytoplasm)
   Genes: 321967.8.peg.1555

43. anteisoheptadecanoyl-phosphatidate cytidylyltransferase (DASYNAI17), EC 2.7.7.41
   CTP + H+ + 1,2-dianteisoheptadecanoyl-sn-glycerol 3-phosphate (14-methyl-hexadecanoyl, anteiso-C17) -> CDP-1,2-dianteisoheptadecanoylglycerol (14-methyl-hexadecanoyl, anteiso-C17) + Diphosphate  (cytoplasm)
   Genes: 321967.8.peg.1546

44. anteisoheptadecanoyl-CDPdiacylglycerolsn-glycerol-3-phosphate 3-phosphatidyltransferase (PGSAAI17), EC 2.7.8.5
   CDP-1,2-dianteisoheptadecanoylglycerol (14-methyl-hexadecanoyl, anteiso-C17) + Glycerol 3-phosphate -> CMP + H+ + Phosphatidylglycerophosphate (14-methyl-hexadecanoyl, anteiso-C17)  (cytoplasm)
   Genes: 321967.8.peg.881

45. anteisoheptadecanoyl-glycerol-3-phosphate O-acyltransferase (G3PATAI17), EC 2.3.1.15
   fa12coa,Anteiso-C17:0 CoA Anteisoheptadecanoyl-CoA + Glycerol 3-phosphate -> 1-anteisoheptadecanoyl-sn-glycerol 3-phosphate (14-methyl-hexadecanoyl, anteiso-C17) + CoA  (cytoplasm)
   Genes: 321967.8.peg.1364 and 321967.8.peg.1581

46. apolipoprotein N acyl transferase (APAT), EC 2.3.1.-
   Acetyl-CoA + H2O + 2,3,4,5-Tetrahydrodipicolinate <-> N Acetyl L 2 amino 6 oxopimelate + CoA  (cytoplasm)
   Genes: 321967.8.peg.108

47. myristoyl-cardiolipin synthase (CLPNS140), EC 2.7.8.-
   2 Phosphatidylglycerol (ditetradecanoyl, n-C14:0) <-> cardiolipin (tetratetradecanoyl, n-C14:0) + Glycerol  (cytoplasm)
   Genes: 321967.8.peg.1220 or 321967.8.peg.1424

48. palmitoyl-cardiolipin synthase (CLPNS160), EC 2.7.8.-
   2 Phosphatidylglycerol (dihexadecanoyl, n-C16:0) <-> cardiolipin (tetrahexadecanoyl, n-C16:0) + Glycerol  (cytoplasm)
   Genes: 321967.8.peg.1220 or 321967.8.peg.1424

49. stearoyl-cardiolipin synthase (CLPNS180), EC 2.7.8.-
   2 Phosphatidylglycerol (dioctadecanoyl, n-C18:0) <-> cardiolipin (tetraoctadecanoyl, n-C18:0) + Glycerol  (cytoplasm)
   Genes: 321967.8.peg.1220 or 321967.8.peg.1424

50. anteisopentadecanoyl-cardiolipin synthase (CLPNSAI15), EC 2.7.8.-
   2 Phosphatidylglycerol (12-methyl-tetradecanoyl, anteiso-C15) <-> cardiolipin (12-methyl-tetradecanoyl, anteiso-C15) + Glycerol  (cytoplasm)
   Genes: 321967.8.peg.1220 or 321967.8.peg.1424

51. anteisoheptadecanoyl-cardiolipin synthase (CLPNSAI17), EC 2.7.8.-
   2 Phosphatidylglycerol (14-methyl-hexadecanoyl, anteiso-C17) <-> cardiolipin (14-methyl-hexadecanoyl, anteiso-C17) + Glycerol  (cytoplasm)
   Genes: 321967.8.peg.1220 or 321967.8.peg.1424

52. isotetradecanoyl-cardiolipin synthase (CLPNSI14), EC 2.7.8.-
   2 Phosphatidylglycerol (12-methyltridecanoyl, iso-C14) <-> cardiolipin (12-methyl-tridecanoyl, iso-C14) + Glycerol  (cytoplasm)
   Genes: 321967.8.peg.1220 or 321967.8.peg.1424

53. isopentadecanoyl-cardiolipin synthase (CLPNSI15), EC 2.7.8.-
   2 Phosphatidylglycerol (13-methyltetradecanoyl, iso-C15) <-> cardiolipin (13-methyl-tetradecanoyl, iso-C15) + Glycerol  (cytoplasm)
   Genes: 321967.8.peg.1220 or 321967.8.peg.1424

54. isohexadecanoyl-cardiolipin synthase (CLPNSI16), EC 2.7.8.-
   2 Phosphatidylglycerol (14-methylpentadecanoyl, iso-C16) <-> cardiolipin (14-methyl-pentadecanoyl, iso-C16) + Glycerol  (cytoplasm)
   Genes: 321967.8.peg.1220 or 321967.8.peg.1424

55. isoheptadecanoyl-cardiolipin synthase (CLPNSI17), EC 2.7.8.-
   2 Phosphatidylglycerol (15-methyl-hexadecanoyl, iso-C17) <-> cardiolipin (15-methyl-hexadecanoyl, iso-C17) + Glycerol  (cytoplasm)
   Genes: 321967.8.peg.1220 or 321967.8.peg.1424

56. Glycerol dehydrogenase (GLYCDx), EC 1.1.1.6
   Glycerol + NAD+ -> glycerone + H+ + NADH  (cytoplasm)
   Genes: 321967.8.peg.2830

57. Glycerol Kinase (GLYK), EC 2.7.1.30
   ATP + Glycerol -> ADP + Glycerol 3-phosphate + H+  (cytoplasm)
   Genes: 321967.8.peg.2581 or 321967.8.peg.655

58. glycerol-3-phosphate acyltransferase (C12:0) (G3PAT120), EC 2.3.1.15
   Dodecanoyl-ACP (n-C12:0ACP) + Glycerol 3-phosphate -> 1-acyl-sn-glycerol 3-phosphate(2-) + acyl carrier protein  (cytoplasm)
   Genes: 321967.8.peg.1364 and 321967.8.peg.1581

59. 1-tetradecanoyl-sn-glycerol 3-phosphate O-acyltransferase (n-C12:0) (AGPAT120), EC 2.3.1.51
   1-acyl-sn-glycerol 3-phosphate(2-) + Dodecanoyl-ACP (n-C12:0ACP) -> acyl carrier protein + 1,2-didodecanoyl-sn-glycerol 3-phosphate  (cytoplasm)
   Genes: 321967.8.peg.1555

60. CDP-diacylglycerol synthetase (n-C12:0) (DASYN120), EC 2.7.7.41
   CTP + H+ + 1,2-didodecanoyl-sn-glycerol 3-phosphate -> CDP-1,2-didodecanoylglycerol + Diphosphate  (cytoplasm)
   Genes: 321967.8.peg.1546

61. Phosphatidylglycerol synthase (n-C12:0) (PGSA120), EC 2.7.8.5
   CDP-1,2-didodecanoylglycerol + Glycerol 3-phosphate -> CMP + H+ + Phosphatidylglycerophosphate (didodecanoyl, n-C12:0)  (cytoplasm)
   Genes: 321967.8.peg.881

62. glycerol-3-phosphate acyltransferase (C14:0) (G3PAT140), EC 2.3.1.15
   Glycerol 3-phosphate + Myristoyl-ACP (n-C14:0ACP) -> 1-tetradecanoyl-sn-glycerol 3-phosphate + acyl carrier protein  (cytoplasm)
   Genes: 321967.8.peg.1364 and 321967.8.peg.1581

63. 1-tetradecanoyl-sn-glycerol 3-phosphate O-acyltransferase (n-C14:0) (AGPAT140), EC 2.3.1.51
   1-tetradecanoyl-sn-glycerol 3-phosphate + Myristoyl-ACP (n-C14:0ACP) -> acyl carrier protein + 1,2-ditetradecanoyl-sn-glycerol 3-phosphate  (cytoplasm)
   Genes: 321967.8.peg.1555

64. glycerol-3-phosphate acyltransferase (C14:1) (G3PAT141), EC 2.3.1.15
   Glycerol 3-phosphate + cis-tetradec-7-enoyl-[acyl-carrier protein] (n-C14:1) -> 1-tetradec-7-enoyl-sn-glycerol 3-phosphate + acyl carrier protein  (cytoplasm)
   Genes: 321967.8.peg.1364 and 321967.8.peg.1581

65. 1-tetradec-7-enoyl-sn-glycerol 3-phosphate O-acyltransferase (n-C14:1) (AGPAT141), EC 2.3.1.51
   1-tetradec-7-enoyl-sn-glycerol 3-phosphate + cis-tetradec-7-enoyl-[acyl-carrier protein] (n-C14:1) -> acyl carrier protein + 1,2-ditetradec-7-enoyl-sn-glycerol 3-phosphate  (cytoplasm)
   Genes: 321967.8.peg.1555

66. CDP-diacylglycerol synthetase (n-C14:1) (DASYN141), EC 2.7.7.41
   CTP + H+ + 1,2-ditetradec-7-enoyl-sn-glycerol 3-phosphate -> CDP-1,2-ditetradec-7-enoylglycerol + Diphosphate  (cytoplasm)
   Genes: 321967.8.peg.1546

67. Phosphatidylglycerol synthase (n-C14:1) (PGSA141), EC 2.7.8.5
   CDP-1,2-ditetradec-7-enoylglycerol + Glycerol 3-phosphate -> CMP + H+ + Phosphatidylglycerophosphate (ditetradec-7-enoyl, n-C14:1)  (cytoplasm)
   Genes: 321967.8.peg.881

68. glycerol-3-phosphate acyltransferase (C16:0) (G3PAT160), EC 2.3.1.15
   Glycerol 3-phosphate + Palmitoyl-ACP (n-C16:0ACP) -> 1-hexadecanoyl-sn-glycerol 3-phosphate + acyl carrier protein  (cytoplasm)
   Genes: 321967.8.peg.1364 and 321967.8.peg.1581

69. 1-hexadecanoyl-sn-glycerol 3-phosphate O-acyltransferase (n-C16:0) (AGPAT160), EC 2.3.1.51
   1-hexadecanoyl-sn-glycerol 3-phosphate + Palmitoyl-ACP (n-C16:0ACP) -> acyl carrier protein + 1,2-dihexadecanoyl-sn-glycerol 3-phosphate  (cytoplasm)
   Genes: 321967.8.peg.1555

70. glycerol-3-phosphate acyltransferase (C16:1) (G3PAT161), EC 2.3.1.15
   Glycerol 3-phosphate + cis-hexadec-9-enoyl-[acyl-carrier protein] (n-C16:1) -> 1-hexadec-9-enoyl-sn-glycerol 3-phosphate + acyl carrier protein  (cytoplasm)
   Genes: 321967.8.peg.1364 and 321967.8.peg.1581

71. 1-hexadec-7-enoyl-sn-glycerol 3-phosphate O-acyltransferase (n-C16:1) (AGPAT161), EC 2.3.1.51
   1-hexadec-9-enoyl-sn-glycerol 3-phosphate + cis-hexadec-9-enoyl-[acyl-carrier protein] (n-C16:1) -> acyl carrier protein + 1,2-dihexadec-9-enoyl-sn-glycerol 3-phosphate  (cytoplasm)
   Genes: 321967.8.peg.1555

72. CDP-diacylglycerol synthetase (n-C16:1) (DASYN161), EC 2.7.7.41
   CTP + H+ + 1,2-dihexadec-9-enoyl-sn-glycerol 3-phosphate -> CDP-1,2-dihexadec-9-enoylglycerol + Diphosphate  (cytoplasm)
   Genes: 321967.8.peg.1546

73. Phosphatidylglycerol synthase (n-C16:1) (PGSA161), EC 2.7.8.5
   CDP-1,2-dihexadec-9-enoylglycerol + Glycerol 3-phosphate -> CMP + H+ + Phosphatidylglycerophosphate (dihexadec-9-enoyl, n-C16:1)  (cytoplasm)
   Genes: 321967.8.peg.881

74. glycerol-3-phosphate acyltransferase (C18:0) (G3PAT180), EC 2.3.1.15
   Glycerol 3-phosphate + Octadecanoyl-ACP (n-C18:0ACP) -> 1-octadecanoyl-sn-glycerol 3-phosphate + acyl carrier protein  (cytoplasm)
   Genes: 321967.8.peg.1364 and 321967.8.peg.1581

75. 1-octadecanoyl-sn-glycerol 3-phosphate O-acyltransferase (n-C18:0) (AGPAT180), EC 2.3.1.51
   1-octadecanoyl-sn-glycerol 3-phosphate + Octadecanoyl-ACP (n-C18:0ACP) -> acyl carrier protein + 1,2-dioctadecanoyl-sn-glycerol 3-phosphate  (cytoplasm)
   Genes: 321967.8.peg.1555

76. glycerol-3-phosphate acyltransferase (C18:1) (G3PAT181), EC 2.3.1.15
   Glycerol 3-phosphate + cis-octadec-11-enoyl-[acyl-carrier protein] (n-C18:1) -> 1-octadec-11-enoyl-sn-glycerol 3-phosphate + acyl carrier protein  (cytoplasm)
   Genes: 321967.8.peg.1364 and 321967.8.peg.1581

77. 1-octadec-7-enoyl-sn-glycerol 3-phosphate O-acyltransferase (n-C18:1) (AGPAT181), EC 2.3.1.51
   1-octadec-11-enoyl-sn-glycerol 3-phosphate + cis-octadec-11-enoyl-[acyl-carrier protein] (n-C18:1) -> acyl carrier protein + 1,2-dioctadec-11-enoyl-sn-glycerol 3-phosphate  (cytoplasm)
   Genes: 321967.8.peg.1555

78. CDP-diacylglycerol synthetase (n-C18:1) (DASYN181), EC 2.7.7.41
   CTP + H+ + 1,2-dioctadec-11-enoyl-sn-glycerol 3-phosphate -> CDP-1,2-dioctadec-11-enoylglycerol + Diphosphate  (cytoplasm)
   Genes: 321967.8.peg.1546

79. Phosphatidylglycerol synthase (n-C18:1) (PGSA181), EC 2.7.8.5
   CDP-1,2-dioctadec-11-enoylglycerol + Glycerol 3-phosphate -> CMP + H+ + Phosphatidylglycerophosphate (dioctadec-11-enoyl, n-C18:1)  (cytoplasm)
   Genes: 321967.8.peg.881

80. glycerol-3-phosphate cytidylyltransferase (G3PCT), EC 2.7.7.39
   CTP + Glycerol 3-phosphate + H+ -> CDPglycerol + Diphosphate  (cytoplasm)

81. Glycerol-3-Phosphate Dehydrogenase (NAD) (G3PD1), EC 1.1.1.94
   Glycerol 3-phosphate + NAD+ <-> Dihydroxyacetone phosphate + H+ + NADH  (cytoplasm)
   Genes: 321967.8.peg.906

82. glycerol-3-phosphate dehydrogenase (NADP) (G3PD2), EC 1.1.1.94
   Glycerol 3-phosphate + NADP+ -> Dihydroxyacetone phosphate + H+ + NADPH  (cytoplasm)
   Genes: 321967.8.peg.906

83. glycerol-3-phosphate dehydrogenase (ubiquinone-8) (G3PD5), EC 1.1.99.5
   Glycerol 3-phosphate + Ubiquinone-8 -> Dihydroxyacetone phosphate + Ubiquinol-8  (cytoplasm)
   Genes: 321967.8.peg.654

84. glycerol-3-phosphate dehydrogenase (menaquinone-8) (G3PD6), EC 1.1.99.5
   Glycerol 3-phosphate + Menaquinone 8 -> Dihydroxyacetone phosphate + Menaquinol 8  (cytoplasm)
   Genes: 321967.8.peg.654

85. glycerol-3-phosphate dehydrogenase (demethylmenaquinone-8) (G3PD7), EC 1.1.99.5
   2-Demethylmenaquinone 8 + Glycerol 3-phosphate -> 2-Demethylmenaquinol 8 + Dihydroxyacetone phosphate  (cytoplasm)
   Genes: 321967.8.peg.654

86. glycerol 3 phosphate dehydrogenase FAD (G3PD8), EC 1.1.5.3
   FAD + Glycerol 3-phosphate -> Dihydroxyacetone phosphate + FADH2  (cytoplasm)
   Genes: 321967.8.peg.654

87. diacylglycerol kinase (n-C12:0) (DAGK120), EC 2.7.1.107
   1,2-Diacyl-sn-glycerol (didodecanoyl, n-C12:0) + ATP -> ADP + H+ + 1,2-didodecanoyl-sn-glycerol 3-phosphate  (cytoplasm)
   Genes: 321967.8.peg.1481

88. diacylglycerol kinase (n-C14:0) (DAGK140), EC 2.7.1.107
   1,2-Diacyl-sn-glycerol (ditetradecanoyl, n-C14:0) + ATP -> ADP + H+ + 1,2-ditetradecanoyl-sn-glycerol 3-phosphate  (cytoplasm)
   Genes: 321967.8.peg.1481

89. diacylglycerol kinase (n-C14:1) (DAGK141), EC 2.7.1.107
   1,2-Diacyl-sn-glycerol (ditetradec-7-enoyl, n-C14:1) + ATP -> ADP + H+ + 1,2-ditetradec-7-enoyl-sn-glycerol 3-phosphate  (cytoplasm)
   Genes: 321967.8.peg.1481

90. diacylglycerol kinase (n-C16:0) (DAGK160), EC 2.7.1.107
   1,2-Diacyl-sn-glycerol (dihexadecanoyl, n-C16:0) + ATP -> ADP + H+ + 1,2-dihexadecanoyl-sn-glycerol 3-phosphate  (cytoplasm)
   Genes: 321967.8.peg.1481

91. diacylglycerol kinase (n-C16:1) (DAGK161), EC 2.7.1.107
   1,2-Diacyl-sn-glycerol (dihexadec-9-enoyl, n-C16:1) + ATP -> ADP + H+ + 1,2-dihexadec-9-enoyl-sn-glycerol 3-phosphate  (cytoplasm)
   Genes: 321967.8.peg.1481

92. diacylglycerol kinase (n-C18:0) (DAGK180), EC 2.7.1.107
   1,2-Diacyl-sn-glycerol (dioctadecanoyl, n-C18:0) + ATP -> ADP + H+ + 1,2-dioctadecanoyl-sn-glycerol 3-phosphate  (cytoplasm)
   Genes: 321967.8.peg.1481

93. diacylglycerol kinase (n-C18:1) (DAGK181), EC 2.7.1.107
   1,2-Diacyl-sn-glycerol (dioctadec-11-enoyl, n-C18:1) + ATP -> ADP + H+ + 1,2-dioctadec-11-enoyl-sn-glycerol 3-phosphate  (cytoplasm)
   Genes: 321967.8.peg.1481

94. Glycerophosphodiester Phosphodiesterase (Glycerophosphocholine) (GPDDA1), EC 3.1.4.2, 3.1.4.46
   sn-Glycero-3-phosphocholine + H2O -> Choline + Glycerol 3-phosphate + H+  (cytoplasm)
   Genes: 321967.8.peg.1702 or 321967.8.peg.2690 or 321967.8.peg.806

95. Glycerophosphodiester phosphodiesterase (Glycerophosphoethanolamine) (GPDDA2), EC 3.1.4.46
   sn-Glycero-3-phosphoethanolamine + H2O -> Ethanolamine + Glycerol 3-phosphate + H+  (cytoplasm)
   Genes: 321967.8.peg.1702 or 321967.8.peg.2690 or 321967.8.peg.806

96. Glycerophosphodiester phosphodiesterase (Glycerophosphoglycerol) (GPDDA4), EC 3.1.4.46
   Glycerophosphoglycerol + H2O -> Glycerol 3-phosphate + Glycerol + H+  (cytoplasm)
   Genes: 321967.8.peg.1702 or 321967.8.peg.2690 or 321967.8.peg.806

97. anteisoheptadecanoyl-Diacylglycerol kinase (IAHDGK), EC 2.7.1.107
   1,2-Dianteisoheptadecanoyl-sn-glycerol + ATP -> ADP + H+ + 1,2-dianteisoheptadecanoyl-sn-glycerol 3-phosphate (14-methyl-hexadecanoyl, anteiso-C17)  (cytoplasm)
   Genes: 321967.8.peg.1481

98. anteisopentadecanoyl-Diacylglycerol kinase (IAPDGK), EC 2.7.1.107
   1,2-Dianteisopentadecanoyl-sn-glycerol + ATP -> ADP + H+ + 1,2-dianteisopentadecanoyl-sn-glycerol 3-phosphate (12-methyl-tetradecanoyl, anteiso-C15)  (cytoplasm)
   Genes: 321967.8.peg.1481

99. isoheptadecanoyl-Diacylglycerol kinase (IHDGK), EC 2.7.1.107
   1,2-Diisoheptadecanoyl-sn-glycerol + ATP -> ADP + H+ + 1,2-diisoheptadecanoyl-sn-glycerol 3-phosphate (15-methyl-hexadecanoyl, iso-C17)  (cytoplasm)
   Genes: 321967.8.peg.1481

100. isohexadecanoyl-Diacylglycerol kinase (IHXDGK), EC 2.7.1.107
   1,2-Diisohexadecanoyl-sn-glycerol + ATP -> ADP + H+ + 1,2-diisohexadecanoyl-sn-glycerol 3-phosphate (14-methyl-pentadecanoyl, iso-C16)  (cytoplasm)
   Genes: 321967.8.peg.1481

101. isopentadecanoyl-Diacylglycerol kinase (IPDGK), EC 2.7.1.107
   1,2-Diisopentadecanoyl-sn-glycerol + ATP -> ADP + H+ + 1,2-diisopentadecanoyl-sn-glycerol 3-phosphate (13-methyl-tetradecanoyl, iso-C15)  (cytoplasm)
   Genes: 321967.8.peg.1481

102. isotetradecanoyl-Diacylglycerol kinase (ITDGK), EC 2.7.1.107
   1,2-Diisotetradecanoyl-sn-glycerol + ATP -> ADP + H+ + 1,2-diisotetradecanoyl-sn-glycerol 3-phosphate (12-methyl-tridecanoyl, iso-C14)  (cytoplasm)
   Genes: 321967.8.peg.1481